One subsystem of 717960.3 (emmamglass/PATHGENN), a genome-scale metabolic model of Faecalitalea cylindroides T2-87: 6 reactions and 3 genes.
The model file names no subsystems; reactions are grouped by the subsystem or pathway that their identifiers have in BiGG, VMH, KEGG or MetaCyc, so a group may be only a fragment of its pathway.
The model names genes by KEGG entries, such as euc:EC1_02920. These are probably homologs, not this organism's own genes.

1. Chloroacetic acid halidohydrolase, EC 3.8.1.2, 3.8.1.3
   Chloroacetic acid + H2O ⇌ H+ + Cl- + Glycolate  (cytosol)
   Genes: euc:EC1_02920 or euc:EC1_08590

2. 4-carboxymethylenebut-2-en-4-olide lactonohydrolase, EC 3.1.1.45
   trans-4-Carboxymethylenebut-2-en-4-olide + H2O ⇌ Maleylacetate + H+  (cytosol)
   Genes: dpg:DESPIGER_0862

3. 4-Carboxymethylenebut-2-en-4-olide lactonohydrolase, EC 3.1.1.45
   4-Carboxymethylenebut-2-en-4-olide + H2O ⇌ H+ + Maleylacetate  (cytosol)
   Genes: dpg:DESPIGER_0862

4. 4-carboxymethylenebut-2-en-4-olide lactonohydrolase, EC 3.1.1.45
   2,5-Dichloro-carboxymethylenebut-2-en-4-olide + H2O → 2,5-Dichloro-4-oxohex-2-enedioate + H+  (cytosol)
   Genes: dpg:DESPIGER_0862

5. 2,3,5-trichlorodienelactone lactonohydrolase, EC 3.1.1.45
   2,3,5-Trichlorodienelactone + H2O → 2,3,5-Trichloromaleylacetate + H+  (cytosol)
   Genes: dpg:DESPIGER_0862

6. Protoanemonin lactonohydrolase, EC 3.1.1.45
   Protoanemonin + H2O ⇌ cis-Acetylacrylate + H+  (cytosol)
   Genes: dpg:DESPIGER_0862

Subsystem: Chlorocyclohexane and chlorobenzene degradation